749219.3 (emmamglass/Bacterial_Pathogens_GENRE_Database): Exchange and demand reactions
Organism: Moraxella catarrhalis RH4
43 reactions.

Boundary reactions, extracellular, both ways: Mg; Ca2+; K+; Na+; Co3+; Manganese(IV) oxide; CoproporphyrinogenIII; Dethiobiotin; TPP; Tetrathionate; H2O; H+; mql7; Nitrite; methymenaquinol 7; L-Alanine; L-Arginine; L-Asparagine; L-Aspartate; L-Cysteine; L-Glutamine; L-Glutamate; Glycine; L-Histidine; L-Isoleucine; L-Leucine; L-Lysine; L-Methionine; L-Phenylalanine; L-Proline; L-Serine; L-Threonine; L-Tryptophan; L-Tyrosine; L-Valine; D-Glucose; Co2+; Mn2+; Fe2+; Cl-; O2.

Boundary reactions, cytosol, leaves the system: Biomass.

Boundary reactions, cytosol, both ways: NAD.